SRR9206269.asm1 (Gibbons-Lab/2021_microbiome_course_data): Histidine metabolism
Organism: an organism or community that the file does not name
21 reactions and 15 genes.
The model file names no subsystems; reactions are grouped by the subsystem or pathway that their identifiers have in BiGG, VMH, KEGG or MetaCyc, so a group may be only a fragment of its pathway.

1. Allantoate amidinohydrolase  reversible (ALLTAHr), EC 3.5.3.4
   Allantoate + H2O ⇌ (-)-Ureidoglycolate + Urea  (cytosol)

2. N-Formyl-L-glutamate amidohydrolase (NFORGLUAH), EC 3.5.1.68
   N-Formyl-L-glutamate + H2O → Formate + L-Glutamate + H+  (cytosol)

3. Histidinol-phosphate transaminase (HSTPT), EC 2.6.1.9
   L-Glutamate + 3-(Imidazol-4-yl)-2-oxopropyl phosphate → 2-Oxoglutarate + L-Histidinol phosphate  (cytosol)
   Genes: k141_44_30

4. Histidinol-phosphatase (HISTP), EC 3.1.3.15
   H2O + L-Histidinol phosphate → L-Histidinol + Phosphate  (cytosol)
   Genes: k141_44_31 or k141_71_19

5. Histidinol dehydrogenase, cytosol (HDH), EC 1.1.1.23
   H2O + L-Histidinol + 2 NAD+ → 3 H+ + L-Histidine + 2 NADH  (cytosol)
   Genes: k141_44_29

6. Histidase r (HISDr), EC 4.3.1.3
   L-Histidine → Ammonium + Urocanate  (cytosol)
   Genes: k141_58_15

7. Urocanase (URCN), EC 4.2.1.49
   H2O + Urocanate → 4-Imidazolone-5-propanoate  (cytosol)
   Genes: k141_58_14

8. 4 Imidazolone 5 propanoate propionase (4IZ5PPH)
   4-Imidazolone-5-propanoate + H2O → N-Formimino-L-glutamate  (cytosol)
   Genes: k141_58_16

9. N Formimino L glutamate formiminohydrolase (NFLGLNH)
   H2O + N-Formimino-L-glutamate → Formamide + L-Glutamate  (cytosol)

10. Imidazolonepropionase (IZPN), EC 3.5.2.7
   4-Imidazolone-5-propanoate + H2O → N-Formimidoyl-L-glutamate  (cytosol)
   Genes: k141_58_16

11. Formimidoyltransferase cyclodeaminase (GluForTx), EC 2.1.2.5, 4.3.1.4
   N-Formimidoyl-L-glutamate + 5,6,7,8-Tetrahydrofolate → 5-Formiminotetrahydrofolate + L-Glutamate  (cytosol)
   Genes: k141_58_13

12. Histidinol dehydrogenase (HISTD), EC 1.1.1.23
   H2O + L-Histidinol + 2 NAD+ → 3 H+ + L-Histidine + 2 NADH  (cytosol)
   Genes: k141_44_29

13. Histidinol dehydrogenase step (Histidinal forming) (HISTDa)
   L-Histidinol + NAD+ ⇌ H+ + L-histidinal + NADH  (cytosol)
   Genes: k141_44_29

14. Histidinol dehydrogenase (histidine forming) (HISTDb)
   H2O + L-histidinal + NAD+ → 2 H+ + L-Histidine + NADH  (cytosol)
   Genes: k141_44_29

15. Phosphoribosylpyrophosphate synthetase (PRPPS), EC 2.7.6.1
   ATP + Alpha-D-Ribose 5-phosphate ⇌ AMP + H+ + 5-Phospho-alpha-D-ribose 1-diphosphate  (cytosol)
   Genes: k141_69_130

16. ATP phosphoribosyltransferase (ATPPRT), EC 2.4.2.17
   ATP + 5-Phospho-alpha-D-ribose 1-diphosphate → Diphosphate + 1-(5-Phosphoribosyl)-ATP  (cytosol)
   Genes: k141_44_28

17. Phosphoribosyl-ATP pyrophosphatase (PRATPP), EC 3.6.1.31
   H2O + 1-(5-Phosphoribosyl)-ATP → H+ + Diphosphate + 1-(5-Phosphoribosyl)-AMP  (cytosol)
   Genes: k141_44_29 or k141_44_35 or k141_71_63

18. Phosphoribosyl-AMP cyclohydrolase (PRAMPC), EC 3.5.4.19
   H2O + 1-(5-Phosphoribosyl)-AMP → 1-(5-Phosphoribosyl)-5-[(5-phosphoribosylamino)methylideneamino]imidazole-4-carboxamide  (cytosol)
   Genes: k141_44_29 or k141_44_35

19. 1-(5-phosphoribosyl)-5-[(5-phosphoribosylamino)methylideneamino)imidazole-4-carboxamide isomerase (PRMICI), EC 5.3.1.16
   1-(5-Phosphoribosyl)-5-[(5-phosphoribosylamino)methylideneamino]imidazole-4-carboxamide ⇌ 5-[(5-phospho-1-deoxyribulos-1-ylamino)methylideneamino]-1-(5-phosphoribosyl)imidazole-4-carboxamide  (cytosol)
   Genes: k141_44_33 or k141_44_34

20. Imidazole-glycerol-3-phosphate synthase (IG3PS), EC 2.4.2.-, 4.1.3.-
   L-Glutamine + 5-[(5-phospho-1-deoxyribulos-1-ylamino)methylideneamino]-1-(5-phosphoribosyl)imidazole-4-carboxamide → 5-Amino-1-(5-Phospho-D-ribosyl)imidazole-4-carboxamide + D-erythro-1-(Imidazol-4-yl)glycerol 3-phosphate + L-Glutamate + H+  (cytosol)
   Genes: k141_44_32 or k141_44_34 or (k141_44_32 and k141_44_34)

21. Imidazoleglycerol-phosphate dehydratase (IGPDH), EC 4.2.1.19
   D-erythro-1-(Imidazol-4-yl)glycerol 3-phosphate → H2O + 3-(Imidazol-4-yl)-2-oxopropyl phosphate  (cytosol)
   Genes: k141_44_31

Genes: k141_58_16, k141_44_28, k141_58_13, k141_44_29, k141_58_15, k141_44_31, k141_71_19, k141_44_30, k141_44_32, k141_44_34, k141_44_35, k141_71_63, k141_44_33, k141_69_130, k141_58_14